One subsystem of SRR9205699.asm1 (Gibbons-Lab/2021_microbiome_course_data), a genome-scale metabolic model of an organism or community that the file does not name: 6 reactions and 3 genes.
The model file names no subsystems; reactions are grouped by the subsystem or pathway that their identifiers have in BiGG, VMH, KEGG or MetaCyc, so a group may be only a fragment of its pathway.

reaction | equation | compartment | EC | gene rule | PMID
2 Methylprop 2 enoyl CoA  2 Methylbut 2 enoyl CoA | Trans-2-Methylbut-2-enoyl-CoA + H2O => (S)-3-Hydroxy-2-methylbutyryl-CoA | cytosol | 4.2.1.17 | - | -
3 hydroxyacyl CoA dehydrogenase  2 Methylacetoacetyl CoA | (S)-3-Hydroxy-2-methylbutyryl-CoA + Nicotinamide adenine dinucleotide <=> 2-Methyl-3-acetoacetyl-CoA + H+ + Nicotinamide adenine dinucleotide - reduced | cytosol | 1.1.1.178, 1.1.1.35 | k141_31_57 | -
2-Methylacetyl-CoA thiolase | 2-Methyl-3-acetoacetyl-CoA + Coenzyme A => Acetyl-CoA + Propanoyl-CoA | cytosol | 2.3.1.16, 2.3.1.9 | - | -
2-oxoisovalerate dehydrogenase (acylating; 4-methyl-2-oxopentaoate) | 4-Methyl-2-oxopentanoate + Coenzyme A + Nicotinamide adenine dinucleotide <=> CO2 + Isovaleryl-CoA + Nicotinamide adenine dinucleotide - reduced | cytosol | 1.2.1.25 | k141_24_1 or k141_47_81 | -
2-oxoisovalerate dehydrogenase (acylating; 3-methyl-2-oxobutanoate) | 3-Methyl-2-oxobutanoate + Coenzyme A + Nicotinamide adenine dinucleotide => CO2 + Isobutyryl-CoA + Nicotinamide adenine dinucleotide - reduced | cytosol | 1.2.1.25 | k141_24_1 or k141_47_81 | -
2-oxoisovalerate dehydrogenase (acylating; 3-methyl-2-oxopentanoate) | (S)-3-Methyl-2-oxopentanoate + Coenzyme A + Nicotinamide adenine dinucleotide => 2-Methylbutanoyl-CoA + CO2 + Nicotinamide adenine dinucleotide - reduced | cytosol | 1.2.1.25 | k141_24_1 or k141_47_81 | -

Subsystem: Valine, leucine and isoleucine degradation